Glutathione metabolism - Yersinia pestis D106004
KEGG pathway ypd00480
Organism: Yersinia pestis D106004 (Prokaryotes > Bacteria > Enterobacteria > Yersinia)
Derived from the reference map by orthology, which does not show that the pathway is active here.
Class: Metabolism > Metabolism of other amino acids

## Glutathione biosynthesis, glutamate => glutathione (module M00118, complete in this genome)
1. L-Glutamate => gamma-L-Glutamyl-L-cysteine. ATP + L-Glutamate + L-Cysteine <=> ADP + Orthophosphate + gamma-L-Glutamyl-L-cysteine (R00894, EC 6.3.2.2). Catalysed by glutamate---cysteine ligase: gshA (YPD4_2892).
2. gamma-L-Glutamyl-L-cysteine => Glutathione. ATP + gamma-L-Glutamyl-L-cysteine + Glycine <=> ADP + Orthophosphate + Glutathione (R00497, EC 6.3.2.3). Catalysed by glutathione synthase: gshB (YPD4_0749).

## Further reactions
5-Oxoproline => L-Glutamate. ATP + 5-Oxoproline + 2 H2O <=> ADP + Orthophosphate + L-Glutamate (R00251, EC 3.5.2.9). Catalysed by 5-oxoprolinase (ATP-hydrolysing) subunit A: YPD4_2331; 5-oxoprolinase (ATP-hydrolysing) subunit B: YPD4_2333; 5-oxoprolinase (ATP-hydrolysing) subunit C: YPD4_2332.
NADPH + Glutathione disulfide => NADP+ + Glutathione. 2 Glutathione + NADP+ <=> Glutathione disulfide + NADPH + H+ (R00115, EC 1.8.1.7). Catalysed by glutathione reductase (NADPH): gor (YPD4_3498).
Glutathione => Glutathione disulfide. Hydrogen peroxide + 2 Glutathione <=> Glutathione disulfide + 2 H2O (R00274, EC 1.11.1.9). Catalysed by glutathione peroxidase: btuE (YPD4_1428).
Glutathione => Cys-Gly + L-Glutamate. Glutathione + H2O <=> Cys-Gly + L-Glutamate (R00494, EC 3.4.19.13). Catalysed by gamma-glutamyltranspeptidase / glutathione hydrolase: ggt (YPD4_2802).
Cys-Gly => Glycine + L-Cysteine. Cys-Gly + H2O <=> L-Cysteine + Glycine (R00899, EC 3.4.11.1, 3.4.11.2, 3.4.11.23, 3.4.13.-). Catalysed by leucyl aminopeptidase: pepA (YPD4_3024); aminopeptidase N: YPD4_1256; dipeptidase D: pepD (YPD4_2825); PepB aminopeptidase: pepB (YPD4_2270).
Glutathione + L-Amino acid => (5-L-Glutamyl)-L-amino acid + Cys-Gly. Glutathione + L-Amino acid <=> Cys-Gly + (5-L-Glutamyl)-L-amino acid (R01262, EC 2.3.2.2). Catalysed by gamma-glutamyltranspeptidase / glutathione hydrolase: ggt.
RX + Glutathione => R-S-Glutathione. RX + Glutathione <=> Halide + R-S-Glutathione (R03522, EC 2.5.1.18). Catalysed by glutathione S-transferase: gst (YPD4_1482), YPD4_1164.
R-S-Glutathione => R-S-Cysteinylglycine + L-Glutamate. R-S-Glutathione + H2O <=> R-S-Cysteinylglycine + L-Glutamate (R03916, EC 2.3.2.2). Catalysed by gamma-glutamyltranspeptidase / glutathione hydrolase: ggt.
R-S-Cysteinylglycine => S-Substituted L-cysteine + Glycine. R-S-Cysteinylglycine + H2O <=> S-Substituted L-cysteine + Glycine (R04951, EC 3.4.11.1, 3.4.11.2, 3.4.11.23, 3.4.13.-). Catalysed by leucyl aminopeptidase: pepA; aminopeptidase N: YPD4_1256; dipeptidase D: pepD; PepB aminopeptidase: pepB.
Glutathione => Glutathione disulfide. 2 Glutathione + ROOH <=> Glutathione disulfide + H2O + ROH (R12578, EC 1.11.1.27). Catalysed by glutathione-dependent peroxiredoxin: YPD4_3450.
NADP+ => NADPH. Isocitrate + NADP+ <=> 2-Oxoglutarate + CO2 + NADPH + H+ (R00267, EC 1.1.1.42). Catalysed by isocitrate dehydrogenase: icdA (YPD4_2092).
NADP+ => NADPH. 6-Phospho-D-gluconate + NADP+ <=> D-Ribulose 5-phosphate + CO2 + NADPH + H+ (R01528, EC 1.1.1.44). Catalysed by 6-phosphogluconate dehydrogenase: gnd (YPD4_1372).
NADP+ => NADPH. beta-D-Glucose 6-phosphate + NADP+ <=> D-Glucono-1,5-lactone 6-phosphate + NADPH + H+ (R02736, EC 1.1.1.363, 1.1.1.49). Catalysed by glucose-6-phosphate 1-dehydrogenase: zwf (YPD4_1826).
L-Ornithine => Putrescine. L-Ornithine <=> Putrescine + CO2 (R00670, EC 4.1.1.17). Catalysed by ornithine decarboxylase: speC (YPD4_0725).
Putrescine => Spermidine. S-Adenosylmethioninamine + Putrescine <=> 5'-Methylthioadenosine + Spermidine (R01920, EC 2.5.1.16). Catalysed by spermidine synthase: speE (YPD4_2995).
Cadaverine => Aminopropylcadaverine. S-Adenosylmethioninamine + Cadaverine <=> 5'-Methylthioadenosine + Aminopropylcadaverine (R08359, EC 2.5.1.16). Catalysed by spermidine synthase: speE.

## Modules complete in this genome
Glutathione biosynthesis, glutamate => glutathione (M00118)
